119602.565 (emmamglass/ProbioticsAndWomensHealth): Exchange and demand reactions
Organism: Streptococcus dysgalactiae subsp. equisimilis
50 reactions.

Boundary reactions, extracellular, both ways: Riboflavin; Co2+; Cl-; Mg; Thiamin; Deoxycytidine; Mn2+; Na+; Trithionate; L-Phenylalanine; L-Glutamate; Nitrate; L-Histidine; BIOT; L-Cysteine; L-Valine; Phosphate; K+; PAN; Thyminose; Pyridoxol; L-Tyrosine; L-Proline; Fe2+; Citrulline; Nicotinamide; Folate; Oxaloacetate; Ca2+; Citrate; Deoxyadenosine; L-Leucine; L-Tryptophan; L-Methionine; H+; Nitrite; Menaquinol 8; H2O; L-Alanine; L-Arginine; L-Asparagine; L-Aspartate; L-Glutamine; Glycine; L-Isoleucine; L-Lysine; L-Serine; L-Threonine; D-Glucose.
Boundary reactions, cytosol, leaves the system: Biomass.